Oxford Tomato Core Model (ljs1002/Shameer-et-al-Productivity-potential-of-CAM): photorespiration
Organism: an organism or community that the file does not name
9 reactions and 37 genes.

reaction | equation | compartment | EC | gene rule | PMID
RXN_961_p: RXN-961:NIL | D-RIBULOSE-15-P2 + OXYGEN-MOLECULE -> 2 H+ + 3-Phosphoglycerate + CPD-67 | plastid | - | (SOLYC03G034220.2) or (SOLYC12G062550.1) or (SOLYC02G077860.1) or (SOLYC07G021190.1) or (SOLYC02G063150.2) or (SOLYC12G062540.1) or (SOLYC02G085950.2) or (SOLYC00G203660.1) or (SOLYC07G021200.1) or (SOLYC07G017950.2) or (SOLYC04G039840.1) or (SOLYC12G062420.1) or (SOLYC01G007330.2) | -
GPH_RXN_p: GPH-RXN:Phosphoglycolate phosphatase | H2O + CPD-67 -> Pi + Glycolate | plastid | 3.1.3.18 | (SOLYC11G008620.1) or (SOLYC04G015150.2) | -
GLYOHMETRANS_RXN_c: GLYOHMETRANS-RXN:NIL | Tetrahydrofolate + L-Serine <-> H2O + METHYLENE-THF + Glycine | cytoplasm | 2.1.2.1 | (SOLYC12G095930.1) or (SOLYC12G098490.1) or (SOLYC05G053810.2) or (SOLYC04G076790.2) or (SOLYC01G104000.2) or (SOLYC08G065490.2) or (SOLYC02G091560.2) | -
GLYOHMETRANS_RXN_m: GLYOHMETRANS-RXN:NIL | Tetrahydrofolate + L-Serine <-> Glycine + H2O + METHYLENE-THF | mitochondrion | 2.1.2.1 | (SOLYC12G095930.1) or (SOLYC12G098490.1) or (SOLYC05G053810.2) or (SOLYC04G076790.2) or (SOLYC01G104000.2) or (SOLYC08G065490.2) or (SOLYC02G091560.2) | -
GCVMULTI_RXN_m: GCVMULTI-RXN:NIL | NAD + Tetrahydrofolate + Glycine -> CARBON-DIOXIDE + NH3 + NADH + METHYLENE-THF | mitochondrion | - | - | -
GLYOHMETRANS_RXN_p: GLYOHMETRANS-RXN:NIL | L-Serine + Tetrahydrofolate <-> H2O + METHYLENE-THF + Glycine | plastid | 2.1.2.1 | (SOLYC12G095930.1) or (SOLYC12G098490.1) or (SOLYC05G053810.2) or (SOLYC04G076790.2) or (SOLYC01G104000.2) or (SOLYC08G065490.2) or (SOLYC02G091560.2) | -
RXN_969_x: RXN-969:NIL | Glycolate + OXYGEN-MOLECULE -> Glyoxalate + HYDROGEN-PEROXIDE | peroxisome | 1.1.3.15 | (SOLYC10G007600.2) or (SOLYC03G122150.2) or (SOLYC03G122160.1) or (SOLYC03G122140.2) or (SOLYC03G122170.2) or (SOLYC07G056540.2) or (SOLYC11G045370.1) or (SOLYC11G045380.1) or (SOLYC08G048250.2) or (SOLYC03G122130.2) or (SOLYC11G045390.1) | -
GLYCINE_AMINOTRANSFERASE_RXN_x: GLYCINE-AMINOTRANSFERASE-RXN:Glycine aminotransferase | Glyoxalate + L-Glutamate <-> 2-KETOGLUTARATE + Glycine | peroxisome | 2.6.1.4 | (SOLYC12G099930.1) or (SOLYC01G007940.2) or (SOLYC05G013380.2) | -
GLY3KIN_RXN_p: GLY3KIN-RXN:Glycerate kinase | Glycerate + 0.9 ATP + 0.1 aATP -> 0.2 aADP + 3-Phosphoglycerate + 0.9 H+ + 0.8 ADP | plastid | 2.7.1.31 | SOLYC03G120430.2 | -